One subsystem of blankName (saracardoso/Metabolic_Models), a genome-scale metabolic model of Homo sapiens: 1497 reactions.

reaction | equation | compartment | EC | gene rule | PMID
Transport of Myo-Inositol 1-Phosphate, Proton Symport | H+ [extracellular] + inositol-1-phosphate [extracellular] → H+ [cytosol] + inositol-1-phosphate [cytosol] | several | - | - | 8145081 Closed in the default model.
Boundary reactions, extracellular, both ways: benzo[a]pyrene; naphthalene; aflatoxin B1; trichloroethene; bromobenzene; 7,12-dimethylbenz[a]anthracene; 4-(n-nitrosomethylamino)-1-(3-pyridyl)-1-butanone; 1-nitronaphthalene; 1,1-dichloroethylene; 1,2-dibromoethane; TAG-extraction; propanoate; butyrate; valeric acid; hexanoic acid; octanoic acid; decanoic acid; glucose; linoleate; linolenate; phytanic acid; histidine; isoleucine; leucine; lysine; methionine; phenylalanine; threonine; tryptophan; valine; H2O; O2; CO2; alanine; asparagine; glutamine; tyrosine; cysteine; arginine; glycine; proline; serine; aspartate; glutamate; Pi; NH3; sulfate; urate; Fe2+; HCO3-; H+; choline; ethanolamine; glycerol; acetate; ornithine; sulfite; methylimidazoleacetic acid; 4-aminobutyrate; dopamine; noradrenaline; 5-hydroxy-L-tryptophan; adrenaline; Fe3+; D-aspartate; D-alanine; ethanol; 5-formyl-THF; lactose; H2S; 1-methylnicotinamide; biotin; biocytin; keratan sulfate I; keratan sulfate II (core 2-linked); keratan sulfate II (core 4-linked); chondroitin sulfate B - dermatan sulfate (IdoA2S-GalNAc4S) proteoglycan; chondroitin sulfate C (GalNAc6S-GlcA) proteoglycan; chondroitin sulfate D (GlcNAc6S-GlcA2S) proteoglycan; hyaluronate; de-Fuc form of PA6; sialyl-Tn antigen; estradiol-17beta 3-glucuronide; sarcosine; acetoacetate; pyruvate; (R)-3-hydroxybutanoate; L-lactate; D-lactate; mannose; xylitol; fructose; galactose; nicotinate; riboflavin; pyridoxine; pantothenate; folate; retinol; iodide; nitrite; chloride; alpha-tocopherol; alpha-tocotrienol; gamma-tocopherol; ITP; dITP; ascorbate; thiamin; hydrogen-cyanide; homoserine; leukotriene F4; oxalate; lipoic acid; glucosamine; selenate; 2-acetyl-1-alkyl-sn-glycero-3-phosphocholine; citrulline; D-xylose; glycophosphatidylinositol-(GPI)-anchored-protein-precursor; 13-cis-retinoyl-glucuronide; 24R,25-dihyoxyvitamin D2; 25-hydroxyvitamin D2; calcidiol; 2-hydroxybutyrate; 2-methylcitrate; 3,4-dihydroxyphenylethyleneglycol; L-dopa; cGMP; L-3-amino-isobutanoate; D-3-amino-isobutanoate; 4-hydroxy-debrisoquine; 4-hydroxyphenylacetate; isocaproic-aldehyde; 4-pyridoxate; 5-alpha-dihydrotestosterone; 5alpha-dihydrotestosterone-sulfate; pentaglutamyl-folate(DHF); 5-hydroxy-omeprazole; 5-methyl-THF; heptaglutamyl-folate(DHF); L-arabitol; acetaldehyde; acetone; 3,8-LD1; disialylgalactosylgloboside; adenine; adenosine; ADP; ADP-ribose-2-phosphate.
Boundary reactions, extracellular, both ways: etiocholan-3alpha-ol-17-one 3-glucuronide; AKG; beta-alanine; aldosterone; AMP; androsterone; androsterone-glucuronide; antipyrine; 20alpha-hydroxy-4-pregnen-3-one; aquacob(III)alamin; L-arabinose; bilirubin-bisglucuronoside; bilirubin; cAMP; beta-carotene; (-)-trans-carveol; cys-gly; cholate; glycocholate; taurocholate; glycochenodeoxycholate; taurochenodeoxycholate; cholesterol; citrate; CMP; CO; creatine; cytosine; L-carnitine; cortisol; corticosterone; cytidine; deoxycytidine; deoxyadenosine; debrisoquin; deoxyguanosine; dehydroascorbic acid; dehydroepiandrosterone sulfate; dihydrofolate; deoxyinosine; edaravone; 2,6-dimethylheptanoyl-carnitine; dopamine-3-O-sulfate; deoxyuridine; aflatoxin B1-exo-8,9-epoxide; estradiol-17beta; estrone 3-sulfate; formate; fucfucfucgalacglc13galacglcgal14acglcgalgluside heparan sulfate; globoside; GD1c; GDP; betaine; glycerate; GMP; GP1calpha; GQ1b; GQ1balpha; guanosine; GT1a; GSSG; GSH; GTP; guanine; H2O2; hypoxanthine; IMP; inositol; inosine; cystine; leukotriene B4; leukotriene C4; LTD4; leukotriene E4; limonene; maltose; methanol; L-metanephrine; methylglyoxal; NAD+; NADP+; nicotinamide; NO; norepinephrine sulfate; O2-; 9-O-acetylated-GD3; hydroxide; omeprazole; (1R,2S)-naphthalene 1,2-oxide; phenylacetylglutamine; progesterone; prostaglandin D2; prostaglandin E1; prostaglandin E2; prostaglandin F2alpha; pyridoxamine; pyridoxal; ribitol; retinoate; retinoyl-glucuronide; ribose; (S)-3-sulfolactate; sphinganine-1-phosphate; sphingosine-1-phosphate; serotonin; succinate; sucrose; taurine; thiocyanate; THF; thymidine; thyroxine; triiodothyronine; testosterone; thiosulfate; thromboxane A2; UDP; UMP; uracil; urea; uridine; UTP; vitamin D2; vitamin D3; XTP; estriol; etiocholanolone; D-ornithine; D-arginine; creatinine; glucose-1,6-bisphosphate; L-iduronic acid; agmatine; D-glucitol; G00022; orotate; pyridoxal-phosphate; xanthurenate; homovanillate; V3(NeuAc)2-Gb5Cer; n5m2masn; coproporphyrin I; coproporphyrin III; gpi_sig; dgpi_prot heparan sulfate; dem2emgacpail_prot heparan sulfate; 3-deoxy-D-glycero-D-galacto-2-nonulosonic acid; mem2emgacpail_prot heparan sulfate; m3gacpail_prot heparan sulfate; spermine.
Boundary reactions, extracellular, both ways: glycogen; albumin; adrenic acid; eicosanoate; arachidonate; ATP; DPA; DHA; 1,2-diacylglycerol-LD-TAG pool; dihomo-gamma-linolenate; omega-3-arachidonic acid; elaidate; (S)-Glycerate; palmitate; palmitolate; cerotic acid; histamine; margaric acid; lignocerate; gamma-linolenate; 2-lysolecithin pool; nervonic acid; stearate; oleate; PC-LD pool; PE-LD pool; PG-CL pool; Phytanate; PS-LD pool; pentadecylic acid; retinyl-ester; stearidonic acid; TAG-VLDL pool; (6Z,9Z,12Z,15Z,18Z,21Z)-THA; (9Z,12Z,15Z,18Z,21Z)-TPA; (6Z,9Z,12Z,15Z,18Z)-TPA; (9Z,12Z,15Z,18Z)-TTA; EPA; myristic acid; cis-vaccenic acid; 4-aminobutanal; dGMP; dGTP; glycerone; DHAP; FAD; formaldehyde; glucose-1-phosphate; 3-ketolactose; uroporphyrinogen I; coproporphyrinogen I; GM2; GM1; PRPP; UDP-glucose; CDP; Chenodeoxycholate; taurolithocholate; glycolithocholate; tauroursodeoxycholate; glycoursodeoxycholate; sulfochenodeoxycholate; lithocholate; ursodeoxycholate; sulfoglycolithocholate; sulfotaurolithocholate; reverse triiodthyronine; prostaglandin A1; prostaglandin A2; prostaglandin B2; prostaglandin E3; prostaglandin F1alpha; hypothiocyanite; Cyanosulfurous Acid Anion; Cyanate; nitryl-chloride; gamma-CEHC-glucuronide; gamma-carboxyethyl-hydroxychroman; ceramide pool; alloxan; hepoxilin A3; 3-Hydroxy Butyryl Carnitine; 3-Hydroxydodecanoylcarnitine; 3-Hydroxydecanoylcarnitine; 3-Hydroxyhexadecenoylcarnitine; 3-Hydroxyhexadecanoylcarnitine; 3-Hydroxy-Isovaleryl Carnitine; 3-Hydroxyoctadecadienoylcarnitine; 3-Hydroxyoctadecanoyl Carnitine; 3-Hydroxy-Tetradecanoyl Carnitine; 3-Hydroxy Tetradecenoyl-7-Carnitine; 3-Hydroxy Trans7,10-Hexadecadienoyl Carnitine; 3-Hydroxy Trans5,8Tetradecadienoyl Carnitine; Decanoyl Carnitine; Sebacoyl Carnitine; Dodecanedioyl Carnitine; Hexadecanedioic Acid Mono-L-Carnitine Ester; Malonyl Carnitine; O-butanoylcarnitine; Tiglyl Carnitine; Glutaryl Carnitine; Hexanoyl Carnitine; Adipoyl Carnitine; L-octanoylcarnitine; Suberyl Carnitine; cis-erucic acid; behenic acid; Docosanedioicacid; Isovaleryl Carnitine; trans-4-hydroxy-L-proline; carnosine; 3alpha,12alpha-dihydroxy-5beta-cholanate; Glycylsarcosine; taurodeoxycholate; FMN; ubiquinone; ubiquinol; 4-hydroxyphenylpyruvate; 3-methyl-2-oxobutyrate; 2-oxo-3-methylvalerate; 4-methyl-2-oxopentanoate; 5-oxoproline; SAH; anthranilate; N-carbamoyl-L-aspartate; 2-phospho-D-glycerate; 5-hydroxyindoleacetate; phosphocholine; L-cystathionine; dCMP; dimethylglycine; ethanolamine-phosphate; sn-glycerol-3-PC; glyceraldehyde; guanidinoacetate; homocysteine; isocitrate; 4-hydroxy-2-quinolinecarboxylic acid; L-2-aminoadipate; kynurenine; PEP; quinolinate; xanthosine; 3-phospho-D-glycerate; 3-hydroxyanthranilate; UDP-glucuronate; 3-hydroxy-L-kynurenine; orotidine-5-phosphate; sn-glycerol-3-phosphate; argininosuccinate.
Boundary reactions, extracellular, both ways: O-acetylcarnitine; O-propanoylcarnitine; (6Z,9Z)-octadecadienoylcarnitine; octadecenoylcarnitine(5); stearoylcarnitine; L-palmitoylcarnitine; palmitoleoyl-carnitine; 8,9-EET; 12(S)-HPETE; 15(S)-HPETE; 15-Keto-Prostaglandin F2A; 21-hydroxypregnenolone; 4-hydroxyphenyllactate; 3-hydroxyisobutyrate; hydracrylate; 3-(3-Hydroxy-Phenyl)Propionate Hydroxy Derivative Glucuronide; 3-Methylhistidine; 3-ureidoisobutyrate; 4-acetamidobutanoate; gamma-butyrobetaine; 5,6-Dihydrouracil; 5(S)-HPETE; provitamin D3; Acetyl-Glycine; N-acetylornithine; Adipic Acid; SAM; (S)-2-aminobutanoate; 13(S)-HPODE; 5(S)-HETE; prostaglandin J2; lipoxin A4; anandamide; 5,6-EET; 11,12-EET; 14,15-EET; 9(10)-EpOME; 12(13)-EpOME; 6-oxo-prostaglandin F1alpha; beta-hydroxy-beta-methylbutyrate; 3-O-methyldopa; 6-trans-LTB4; 15(S)-HETrE; 15-deoxy-PGD2; androsterone sulfate; 15(S)-HEPE; leukotriene B5; 14,15-DiHETE; cortisone; Dodecanedioic Acid; (9E)-octadecenoylcarnitine; methylmalonate; Hexadecanediocacid; homogentisate; Homocitrulline; hexanoyl-CoA; linoleic-carnitine; L-pipecolate; (R)-mevalonate; L-hydroxylysine; Sebacicacid; Suberic Acid; N6,N6,N6-trimethyl-L-lysine; tetradecenoylcarnitine(5); thromboxane B2; urocanate; 10-HETE; 1-Vaccenoyl-Cholesterol, Cholesterol-Ester (18:1, Delta 11); 1-Linoleoyl-Cholesterol, Cholesterol-Ester (18:2, Delta 9, 12); 1-Gamma-Linolenoyl-Cholesterol, Cholesterol-Ester (18:3, Delta 6, 9, 12); Cholesteryl Arachidonate, Cholesterol-Ester (20:4, Delta 5,8,11,14); 1-Timnodnoyl-Cholesterol, Cholesterol-Ester (20:5, Delta 5,8,11,14,17); Cholesteryl Docosahexanoate, Cholesterol-Ester (22:6, Delta 4,7,10,13,16,19); 3-(3-Hydroxy-Phenyl)Propionate; 3-methoxytyramine; 5-aminolevulinate; D-Arabitol; allantoin; cis-gondoic acid; lauric acid; glycolate; phenylacetate; 3-phosphoserine; hippurate; benzoate; normetanephrine; 16alpha-hydroxyestrone; retinal; maltotetraose; L-Prolinylglycine; dihydrobiopterin; tetrahydrobiopterin; Prolyl-Histidyl-Tyrosine; SM pool; L-Homocystine; N-acetylneuraminate; creatine-phosphate; azelaic acid; glycogenin G4G4; 3alpha,7alpha-dihydroxy-5beta-cholestanate; 3alpha,7alpha,12alpha-trihydroxy-5beta-cholestanate; 2-oxobutyrate; D-gluconic acid; fumarate; Glycylproline; malate; PPi; indoleacetate; NH4+; galactitol; glucuronate; putrescine; spermidine; xanthine; 4-hydroxybenzoate; 3,4-dihydroxyphenylacetate; phenylpyruvate; tyramine; 2-hydroxyphenylacetate; lanosterol; vanillylmandelate; glyoxalate; isovalerylglycine; Succinylacetone; 2-Hydroxy-Isovalerate; 2-Methyl-3-Hydroxy-Valerate; 3-Hydroxy-3-Methyl-Glutarate; 3-Hydroxy-Glutarate; 4-Hydroxy-Butyrate; N-acetyl-L-cysteine; 4-coumarate; 15(R)-HEPE; ecgonine-methyl ester; 12-hydroxy-arachidonate; 18-hydroxy-arachidonate; squalene; 5-guanidino-2-oxopentanoate; 4-androstene-3,17-dione; dehydroepiandrosterone; 5alpha-androstane-3,17-dione; 5alpha-androstane-3alpha,17beta-diol; estrone; 2-hydroxyestrone; 2-methoxyestradiol-17beta; 21-hydroxyallopregnanolone; 11-deoxycortisol; 11-deoxycorticosterone; pregnenolone; allopregnanolone; 17alpha-hydroxyprogesterone.
Boundary reactions, extracellular, both ways: 17alpha-hydroxypregnenolone; 5alpha-pregnane-3,20-dione; pregnenolone sulfate; 17alpha-hydroxypregnenolone sulfate; 24-hydroxycholesterol; 26-hydroxycholesterol; 25-hydroxycholesterol; desmosterol; cholesterol-sulfate; 3-iodo-L-tyrosine; 3,5-diiodo-L-tyrosine; 13-cis-retinoate; 9-cis-retinoate; 2,5-dihydroxybenzoate; 3,4-dihydroxymandelate; formyl-N-acetyl-5-methoxykynurenamine; peroxynitrite; (18R)-HEPE; 5(S)-HEPE; 5,15-DiHETE; 11-dehydro-thromboxane B2; 4-hydroxy-2-nonenal; homocysteine-thiolactone; gamma-glutamyl-cysteine; N8-acetylspermidine; 5-methoxytryptophol; melatonin; 6-hydroxymelatonin; picolinic acid; salsolinol; uroporphyrin I; N-methylhistamine; porphobilinogen; 1,3-diaminopropane; methylamine; propane-1,2-diol; L-xylulose; D-xylulose; malonic-dialdehyde; sphingosine; hexadecenoylcarnitine(9); imidazole-4-acetate; 5-hydroxytryptophol; 5,10-methylene-THF; protoporphyrin; aminoacetone; quinonoid dihydrobiopterin; sphinganine; selenomethionine; N1-acetylspermidine; calcitriol; pristanic acid; 12,13-hydroxyoctadec-9(z)-enoate; 9,10-hydroxyoctadec-12(Z)-enoate; fructose-1,6-bisphosphate; cocaine; 5-amino-2-oxopentanoic acid; Dopamine 4-O-Sulphate; glucosylceramide pool; GM3; CMP-N-acetylneuraminate; 3,4-Dihydroxyphenylethanol; PI pool; 12(S)-HHT; Galactosyl Glucosyl Ceramide; NADH; Ursodeoxycholic acid 3-sulfate; 3'-S-hydroxy-pravastatin; 3'-S-hydroxy-pravastatin-tetranor; allopurinol; ibuprofen-R; oxypurinol; taurine conjugate of S-ibuprofen; 2-arachidonoylglycerol; TAG-chylomicron pool; (10Z)-heptadecenoic acid; (11Z,14Z)-eicosadienoic acid; (11Z,14Z,17Z)-eicosatrienoic acid; (13Z)-eicosenoic acid; (13Z,16Z)-docosadienoic acid; 10,13,16-docosatriynoic acid; 12,15,18,21-tetracosatetraenoic acid; 13,16,19-docosatrienoic acid; 9-eicosenoic acid; cis-cetoleic acid; henicosanoic acid; mead acid; nonadecylic acid; physeteric acid; tricosanoic acid; tridecylic acid; ximenic acid; retinyl palmitate; biomass; chenodiol; LacCer pool; xenobiotics; arachidonate derivatives.
Boundary reactions, extracellular, closed by default: chylomicron; SMCFA-blood-pool; heptylic acid; nonanoic acid; undecylic acid; NEFA blood pool in; VLDL; HDL; LDL; chylomicron remnant; VLDL remnant; HDL remnant; LDL remnant; NEFA blood pool out; phospholipids extracellular pool; PNP; thiamin-P; thiamin-PPP; heme; dihydroneopterin; heparan sulfate proteoglycan; keratan sulfate I, degradation product 1; chondroitin sulfate A (GalNAc4S-GlcA) proteoglycan; chondroitin sulfate E (GalNAc4,6diS-GlcA) proteoglycan; hyaluronan biosynthesis, precursor 1; PA6; n2m2nmasn; disialyl-T antigen; LPL; ADP-ribose; gamma-tocotrienol; chitin-component; 1-organyl-2-lyso-sn-glycero-3-phosphocholine; 10-formyl-THF; 10-formyl-THF-glu(5); 10-formyl-THF-glu(6); 10-formyl-THF-glu(7); fatty acid pool; (24R)-24,25-dihydroxycalciol; 4-nitrocatechol; 4-hydroxy-tolbutamide; 4-nitrophenyl-sulfate; 5alpha-dihydrotestosterone-glucuronide; pentaglutamyl-folate(THF); hexaglutamyl-folate(DHF); 6beta-hydroxytestosterone; hexaglutamyl-folate(THF); heptaglutamyl-folate(THF); type III A glycolipid; type IIIAb; N-acetylglucosamine; acetylcholine; sialyl(1,3)-sialyl(2,6)-galactosylgloboside; sialyl(2,3)-sialyl(2,6)-galactosylgloboside; VI3NeuAc-nLc6Cer; 1-alkyl-2-lysoglycerol-3-phosphocholine; alpha-pinene-oxide; (+)-alpha-pinene; bilirubin-monoglucuronoside; coumarin; digalactosylceramidesulfate; deoxyribose; ebastine; hydroxylated-ebastine; 16-glucuronide-estriol; estrone-glucuronide; III3Fuc-nLc6Cer; glycolipid; fucacgalfucgalacglcgalgluside heparan sulfate; IV3NeuAc,III3Fuc-nLc4Cer; IV3Neu5Ac,III4Fuc-Lc4Cer; fucfuc132galacglcgal14acglcgalgluside heparan sulfate; fucfucfucgalacglcgal14acglcgalgluside heparan sulfate; lacto-N-fucopentaosyl-III-ceramide; fucgalfucgalacglcgalgluside heparan sulfate; fucosyl-galactosylgloboside; 6-deoxy-L-galactose; gal-glcnac-gal-globoside; galfuc12gal14acglcgalgluside heparan sulfate; galfucgalacglcgal14acglcgalgluside heparan sulfate; galgalfucfucgalacglcgalacglcgal14acglcgalgluside heparan sulfate; galgalgalthcrm heparan sulfate; GD1beta; (5-L-glutamyl)-L-amino acid; GP1c; 4-hydroxy-17beta-estradiol; umbelliferone; 6-hydroxypaclitaxel; IDP; leukotriene A4; maltotriose; 3-mercaptolactate-cysteine-disulfide; nifedipine; hydroxy-nifedipine; 9-O-acetylated-GT3; [protein]-L-lysine; perillyl alcohol; sphingosylphosphorylcholine; starch structure 1; starch structure 2; D-tagatose; paclitaxel; thymine; tolbutamide; trehalose; 3,5,3-triiodothyronine-4-sulfate; testosterone glucuronide; testosterone sulfate; tyramine-O-sulfate; 12-hydroxydodecanoic acid; 14-hydroxytetradecanoic acid; 16-hydroxyhexadecanoic acid; 19-hydroxytestosterone; galactosylglycerol; maltodecaose; phenylacetylglycine; itaconate; ADP-glucose; ADP-mannose; D-ribulose; hyodeoxycholate; glycodeoxycholate; 4-nitrophenyl-phosphate; 5-L-gamma-glutamyl; G00032; G00086; N-acetyl-D-mannosamine; spermine dialdehyde; G00040; G00079; G00082; G00083; glcnac-alpha-1,4-core 2; eumelanin; core 5; core 7; core 8; 4-hydroxyretinoic acid; dolichol; Fatty Acid 9-Cis-Retinol; ceramide-1P pool; (4Z,7Z,10Z,13Z,16Z)-DPA; Ley Glycolipid; Leb Glycolipid; glycogenin G4G7; Glycogen, Structure 4 (Glycogenin-1,6-{2[1,4-Glc], [1,4-Glc]}); Glycogen, Structure 5 (Glycogenin-2[1,4-Glc]); (6Z,9Z)-octadecadienoic acid; 1-acylglycerol-3P pool; cholesterol-ester pool.
Boundary reactions, extracellular, closed by default: cholest-5-ene-3beta,7alpha,24(S)-triol; cholest-5-ene-3beta,7alpha,25-triol; cholest-5-ene-3beta,7alpha,27-triol; 6-[(1S,2R)-1,2-dihydroxy-3-triphosphooxypropyl]-7,8-dihydropterin; CTP; dTMP; dTTP; isomaltose; 3-keto-beta-D-galactose; lactose-6-phosphate; gamma-glutamyl-beta-cyanoalanine; gamma-glutamyl-3-aminopropiononitrile; prostaglandin H2; prostaglandin I2; dTDP; L-3-cyanoalanine; antichymotrypsin; antitrypsin; apoA1; fibrinogen; haptoglobin; plasminogen; prothrombin; MAM00186s; chitobiose; prostaglandin B1; prostaglandin C1; prostaglandin C2; prostaglandin G2; malonyl-CoA; eicosanoyl-CoA; CoA; 3-oxodocosanoyl-CoA; spermine monoaldehyde; spermidine monoaldehyde 2; spermidine dialdehyde; spermidine monoaldehyde 1; maltopentaose; beta-casomorphin; beta-casomorphin (1-6); neocasomorphin; neocasomorphin (1-5); apelin-13; apelin-(1-12); maltoheptaose; maltononaose; 2,3-cyclic-UMP; 3-UMP; kinetensin; kinetensin 1-7; kinetensin 1-8; neuromedin N; neuromedin N(1-4); kinetensin 1-3; kinetensin 4-8; N-acetyl-seryl-aspartyl-lysyl-proline; N-acetyl-seryl-aspartate; lysyl-proline; hypochlorite; UDP-galactose; D-galactosyl-N-acylsphingosine; alpha-CEHC-glucuronide; 3-carboxy-alpha-chromanol; Succinyl Carnitine; Lauroyl Carnitine; Tetradecadienoyl Carnitine; D-alanyl-D-alanine; Beta-Glucans; Beta Glucan-Glycocholate Complex; Beta Glucan-Taurocholic Acid Complex; Beta Glucan-Taurodeoxycholic Acid Complex; Glycyl-Glycine; Gums; Guar Gum-Deoxyxholic Acid Complex; Guar Gum-Glycocholate Complex; Guar Gum-Taurocholic Acid Complex; Leucyl-Glycine; Leucylleucine; Pectin; Pectin-Deoxycholic Acid Complex; Pectin-Glycocholate Complex; Pectin-Taurocholic Acid Complex; Psyllium; Psillium-Glycocholic Acid Complex; Psyllium-Taurocholic Acid Complex; Psyllium-Taurodeoxycholic Acid Complex; S-Sulfo-L-Cysteine; cysteamine; dephospho-CoA; hypotaurine; phosphopantetheine; pantetheine; 5-methylthioadenosine; AICAR; 3-ureidopropionate; xanthosine-5-phosphate; nicotinate ribonucleotide; 3-Methyl-Thio-Propionate; 2-oxoadipate; dihydrothymine; Acetyl-L-Lysine; Acetyl-Threonine; 2-Hydroxyadipic Acid; 19-Hydroxyandrost-4-Ene-3,17-Dione; biliverdin; N-acetylmethionine; lipoxin B4; N-acetyl-L-alanine; N-acetyl-L-asparagine; 5,12,20-TriHETE; N-formimino-L-glutamate; homocarnosine; 20-COOH-LTB4; 20-OH-LTB4; inositol-1-phosphate; N-acetyl-L-aspartate; N-(omega)-hydroxyarginine; saccharopine; Cia-5,8, Tetradecadienoic Acid; threonate; Acetyl Isoleucine (Chemspider Id: 9964364); N-Acetylleucine; Acetylhomoserine; Phenylacetylglycine_phacgly; N-acetyl-L-glutamate; Glycerol 2-Phosphate; L-cysteate; OAA; Phenyllactate; (9E)-tetradecenoic acid; P-Cresol; P-Cresol Sulfate; Alanyl-Arginyl-Cysteine; Alanyl-Arginyl-Glycine; Alanyl-Asparaginyl-Leucine; Alanyl-Glycyl-Lysine; Alanyl-Histidyl-Alanine; Alanyl-Lysine-Threonine; Arginyl-Alanyl-Alanine; Arginyl-Alanine-Phenylalanine; Arginyl-Alanyl-Threonine; Arginyl-Arginine; Arginyl-Arginyl-Lysine; Arginyl-Arginyl-Metheonine; Arginyl-Cystinyl-Glycine; Arginyl-Cystinyl-Serine; Arginyl-Glutamyl-Glutamate; Arginyl-Glutamyl-Proline; Arginyl-Glycyl-Glycine; Arginyl-Histidyl-Threonine.
Boundary reactions, extracellular, closed by default: Arginyl-Leucyl-Phenylalanine; Arginyl-Lysyl-Aspartate; Arginyl-Phenylalanine-Arginine; Arginyl-Prolyl-Methionine; Arginyl-Prolyl-Threonine; Arginyl-Seryl-Serine; Argtyrval; Arginyl-Valyl-Cysteine; Arginyl-Valyl-Tryptophan; Asparaginyl-Asparaginyl-Arginine; Asparaginyl-Cysteinyl-Cysteine; Asparaginyl-Methionyl-Proline; Asparaginyl-Phenylalanyl-Aspartate; Asparaginyl-Phenylalanyl-Cysteine; Asparaginyl-Tyrosyl-Glycine; Asparaginyl-Tyrosyl-Phenylalanine; Asparaginyl-Tyrosyl-Threonine; Asparaginyl-Alanyl-Arginine; Aspartyl-Asparaginyl-Glutamate; Aspartyl-Glutamate; Aspartyl-Glutamyl-Proline; Aspartyl-Glutamyl-Tryptophan; Aspartyl-Histidyl-Cysteine; Aspartyl-Histidyl-Proline; Aspartyl-Lysyl-Glutamate; Aspartyl-Lysyl-Histidine; Aspartyl-Methionyl-Aspartate; Aspartyl-Prolyl-Lysine; Aspartyl-Valyl-Asparagine; Cystyl-Asparaginyl-Methionine; Cystyl-Aspartyl-Phenylalanine; Cystyl-Cysteine; Cystyl-Glutaminyl-Methionine; Cystyl-Glutamyl-Histidine; Cystyl-Glutamyl-Tryptophan; Cystyl-Leucyl-Threonine; Cystyl-Seryl-Methionine; Cystyl-Tyrosyl-Asparagine; Glutaminyl-Asparaginyl-Glutamine; Glutaminyl-Histidyl-Histidine; Glutaminyl-Histidyl-Lysine; Glutaminyl-Lysyl-Lysine; Glutaminyl-Lysyl-Tryptophan; Glutaminyl-Prolyl-Glutamate; Glutaminyl-Tryptophanyl-Glutamate; Glutaminyl-Tyrosyl-Leucine; Glutaminyl-Arginyl-Leucine; Glutaminyl-Asparaginyl-Leucine; Glutamyl-Glutamate; Glutamyl-Isoleucyl-Lysine; Glutamyl-Leucine; Glutamyl-Methionine; Glutamyl-Methioninyl-Histidine; Glutamyl-Threonine; Glutamyl-Threonyl-Lysine; Glutamyl-Tryptophanyl-Alanine; Glycyl-Histidyl-Asparagine; Glycyl-Histidyl-Lysine; Glycyl-Lysyl-Cysteine; Glycyl-Lysyl-Phenylalanine; Glycyl-Tyrosyl-Lysine; Glycyl-Valyl-Histidine; Histidyl-Arginyl-Cysteine; Histidyl-Arginyl-Serine; Histidyl-Aspartate; Histidyl-Cystyl-Cysteine; Histidyl-Glutaminyl-Alanine; Histidyl-Glutamate; Histidyl-Glutamyl-Glutamine; Histidyl-Lysyl-Lysine; Histidyl-Histidyl-Lysine; Histidyl-Lysyl-Alanine; Histidyl-Lysyl-Glutamate; Histidyl-Lysyl-Isoleucine; Histidyl-Lysyl-Threonine; Histidyl-Lysyl-Valine; Histidyl-Methionine; Histidyl-Methionyl-Glutamine; Histidyl-Phenylalanyl-Arginine; Histidyl-Prolyl-Lysine; Histidyl-Tryptophanyl-Histidine; Isoleucyl-Arginyl-Isoleucine; Isoleucyl-Asparaginyl-Histidine; Isolecyl-Aspartate; Isolecyl-Glutaminyl-Glutamate; Isolecyl-Glycyl-Arginine; Isolecyl-Prolyl-Lysine; Isolecyl-Seryl-Arginine; Isolecyl-Tryptophanyl-Tyrosine; Leucyl-Alanyl-Arginine; Leucyl-Asparaginyl-Aspartate; Leucyl-Aspartyl-Lysine; Leucyl-Leucyl-Tryptophan; Leucyl-Proline; Leucyl-Prolyl-Arginine; Leucyl-Seryl-Tryptophan; Leucyl-Tryptophan; Leucyl-Tryptophanyl-Arginine; Leucyl-Tyrosyl-Tyrosine; Leucyl-Valine; Lysyl-Arginyl-Leucine; Lysyl-Cysteinyl-Histidine; Lysyl-Glutaminyl-Phenylalanine; Lysyl-Glutamyl-Glutamate; Lysyl-Lysyl-Lysine; Lysyl-Phenylalanyl-Isoleucine; Lysyl-Tryptophanyl-Arginine; Lysyl-Tyrosyl-Isoleucine; Lysyl-Valyl-Phenylalanine; Lysyl-Valyl-Tryptophan; Methionyl-Arginyl-Leucine; Methionyl-Asparaginyl-Tyrosine; Methionyl-Glutaminyl-Tyrosine; Methionyl-Glycyl-Arginine; Methionyl-Histidyl-Lysine; Methionyl-Methionyl-Isoleucine; Methionyl-Phenylalanyl-Arginine; Methionyl-Tryptophanyl-Phenylalanine; Phenylalanyl-Asparaginyl-Methionine; Phenylalanyl-Aspartate; Phenylalanyl-Glutaminyl-Phenylalanine; Phenylalanyl-Leucine; Phenylalanyl-Leucyl-Aspartate; Phenylalanyl-Leucyl-Histidine; Phenylalanyl-Lysyl-Alanine; Phenylalanyl-Lysyl-Proline; Phenylalanyl-Phenylalanine; Phenylalanyl-Phenylalaninyl-Asparagine; Phenylalanyl-Phenylalaninyl-Threonine; Phenylalanyl-Prolyl-Arginine; Phenylalanyl-Seryl-Tryptophan; Phenylalanyl-Threonyl-Lysine; Phenylalanyl-Tryptophanyl-Leucine; Phenylalanyl-Tyrosine; Phenylalanyl-Tyrosinyl-Glutamine; Phenylalanyl-Tyrosinyl-Lysine; Prolyl-Arginyl-Aspartate; Prolyl-Arginyl-Cysteine; Prolyl-Asparaginyl-Cysteine; Prolyl-Cysteine; Prolyl-Glutaminyl-Proline; Prolyl-Glutamatsyl-Lysine; Prolyl-Histidine; Prolyl-Leucyl-Arginine; Prolyl-Lysyl-Proline; Prolyl-Phenylalanine; Prolyl-Prolyl-Arginine; Prolyl-Prolyl-Proline; Prolyl-Tryptophanyl-Lysine; Prolyl-Tryptophanyl-Threonine.
Boundary reactions, extracellular, closed by default: Prolyl-Valyl-Glutamine; Seryl-Arginyl-Alanine; Seryl-Arginyl-Tryptophan; Seryl-Cysteinyl-Arginine; Seryl-Glycyl-Glutamate; Seryl-Lysyl-Histidine; Seryl-Phenylalanyl-Lysine; Seryl-Tryptophanyl-Histidine; Threonyl-Arginyl-Tyrosine; Threonyl-Asparaginyl-Tyrosine; Threonyl-Glutaminyl-Glutamate; Threonyl-Glutaminyl-Tyrosine; Threonyl-Histidinyl-Histidine; Threonyl-Isoleucyl-Arginine; Threonyl-Methionyl-Arginine; Threonyl-Phenylalanyl-Arginine; Threonyl-Seryl-Arginine; Threonyl-Threonyl-Arginine; Threonyl-Tyrosyl-Methionine; Tryptophanyl-Alanyl-Proline; Tryptophanyl-Arginyl-Alanine; Tryptophanyl-Aspartyl-Aspartate; Tryptophanyl-Glutaminyl-Glutamine; Tryptophanyl-Glutamyl-Glycine; Tryptophanyl-Glutamyl-Leucine; Tryptophanyl-Glutamyl-Proline; Tryptophanyl-Glutamyl-Tyrosine; Tryptophanyl-Glycyl-Leucine; Tryptophanyl-Glycyl-Phenylalanine; Tryptophanyl-Glycyl-Valine; Tryptophanyl-Histidyl-Methionine; Tryptophanyl-Isoleucyl-Lysine; Tryptophanyl-Isoleucyl-Tryptophan; Tryptophanyl-Leucyl-Valine; Tryptophanyl-Lysine; Tryptophanyl-Methionyl-Arginine; Tryptophanyl-Methionyl-Valine; Tryptophanyl-Phenylalanine; Tryptophanyl-Prolyl-Glycine; Tryptophanyl-Prolyl-Leucine; Tryptophanyl-Prolyl-Valine; Tryptophanyl-Seryl-Tyrosine; Tryptophanyl-Threonyl-Glutamate; Tryptophanyl-Threonyl-Isoleucine; Tryptophanyl-Threonyl-Tyrosine; Tryptophanyl-Tyrosyl-Glutamine; Tryptophanyl-Tyrosyl-Tyrosine; Tryptophanyl-Valyl-Aspartate; Tyrosyl-Alanine; Tyrosyl-Alaninyl-Phenylalanine; Tyrosyl-Arginyl-Glutamate; Tyrosyl-Arginyl-Serine; Tyrosyl-Aspartyl-Arginine; Tyrosyl-Cysteinyl-Glycine; Tyrosyl-Cysteinyl-Threonine; Tyrosyl-Glutamate; Tyrosyl-Leucyl-Arginine; Tyrosyl-Phenylalanyl-Tyrosine; Tyrosyl-Threonine; Tyrosyl-Tryptophanyl-Phenylalanine; Tyrosyl-Tyrosine; Tyrosyl-Valyl-Methionine; Valyl-Arginyl-Glycine; Valyl-Histidyl-Asparagine; Valyl-Leucyl-Phenylalanine; Valyl-Lysyl-Tyrosine; Valyl-Phenylalanyl-Arginine; Valyl-Prolyl-Tryptophan; Valyl-Seryl-Arginine; Valyl-Tryptophanyl-Phenylalanine; Valyl-Tryptophanyl-Valine; Valyl-Valine; Tryptophanyl-Glycyl-Aspartate; Hexanoate (N-C6:0); core 4; F1alpha; glcnac-alpha-1,4-core 1; de-Fuc form of PA6 (wo peptide linkage); N-acetylgalactosamine; cis-aconitate; O-methylhippurate; 5beta-cholestane-3alpha,7alpha,26-triol; 7alpha-hydroxycholest-4-en-3-one; 7alpha,12alpha-dihydroxycholest-4-en-3-one; 7-Ketolithocholate; Glycylleucine; Glycyl-Phenylalanine; D-glucarate; maltohexaose; 2-methylbutyrylglycine; 3-methylcrotonoylglycine; N-Acetyl-Tyrosine; Vanil-Lactate; N-Acetylvanilalanine; 2-Hydroxy-3-Methyl-Valerate; 2-Methyl-3-Hydroxy-Butyrate; 3-Methyl-Glutaconate; 3-Methyl-Glutarate; Propionyl-Glycine; Mevalonate-Lactone; Tiglyl Glycine; Glutaconate; 3-Hydroxyisovaleric Acid; 3-Hydroxy-Adipate; 3-Hydroxy-Sebacic Acid; 3-Hydoxy-Suberic Acid; 5-Hydroxyhexanoic Acid; 7-Hydroxy-Octanoate; Ethylmalonic Acid; Hexanoyl-Glycine; Methyl-Succinate; Suberyl-Glycine; 7Z,10Z-Hexadecadienoic Acid; (Z,Z,Z)-7,10,13-Hexadecatrienoic Acid; Trans-Delta-2-Heptadecanoic Acid; Trans,Cis,Cis-2,11,14-Eicosatrienoic Acid; 5,8,11,14,17-Eicosapentenoic Acid; isobutyrylglycine; succinate semialdehyde; 16alpha-hydroxydehydroepiandrosterone; 2-hydroxyestradiol-17beta; 2-methoxyestrone; cholesterol-ester-palm; 15-deoxy-prostaglandin J2; tryptamine; N-methylsalsolinol; S-adenosylmethioninamine; apoB100; apoC1; apoC2; apoC3; apoE; Dopamine-4-O-Glucuronide; Dopamine-3-O-Glucuronide; 4-S-Glutathionyl-5,6-Dihydroxyindoline; 5-S-Cysteinyldopamine; 5-S-glutathionyl-dopamine; 6,7-dihydroxy-1,2,3,4-tetrahydroisoquinoline; 1,2-dehydrosalsolinol; GD3; GD2; GD1a; 5-S-glutathionyl-L-dopa; 5-S-Cysteinylglycine Dopa; 5-S-cysteinyldopa; GA1; Ganglioside Gm1; GM1b; GD1b; GT1b.
Boundary reactions, extracellular, closed by default: 3-Dehydrochenodeoxychollyc acid; 7oxo-3alpha-hydroxy-5beta-cholan-24-oic acid; 3-Dehydrocholic acid; 3oxo-7alpha,12alpha-Dihydroxy-5beta-cholan-24-oic acid; 3-dehydro-Deoxycholate; 3-dehydro-Lithocholate; Cholic acid-24glucuronide, CA-24G; Cholic acid 3-sulfate; Chenodeoxycholic acid-24glucuronide, CDCA-24G; Chenodeoxycholic acid-3glucuronide, CDCA-3G; Deoxycholic acid-24glucuronide, CDA-24G; Deoxycholic acid-3glucuronide, CDA-3G; Deoxycholic acid 3-sulfate; Glycocholic acid 3-sulfate; Glycochenodeoxycholic acid 3-sulfate; Glycodeoxycholic acid 3-sulfate; Glycoursodeoxycholic acid 3-sulfate; Hyocholic acid-24glucuronide, HCA-24G; Hyocholic acid-6glucuronide, HCA-6G; Hyodeoxycholic acid-24glucuronide, HDCA-24G; Hyodeoxycholic acid-6glucuronide, HDCA-6G; Hyocholic acid; gamma-Muricholate; Lithocholic acid-24glucuronide, CDCA-24G; Lithocholic acid-3glucuronide, CDCA-3G; Lithocholic acid 3-sulfate; Taurocholic acid 3-sulfate; Taurochenodeoxycholic acid 3-sulfate; Taurodeoxycholic acid 3-sulfate; Taurohyocholic acid; N-(3alpha,6alpha,7alpha-Trihydroxy-5beta-cholan-24-oyl)taurine; Tauroursodeoxycholic acid 3-sulfate; 12-HT or M-VI, 12-hydroxy tacrolimus; 13,31-O-Didesmethyl-tacrolimus; 13-O-desmethyl tacrolimus, 13-DMT or M-I; 1,4-Dihydroxy-midazolam; 13,15-O-didesmethyl tacrolimus; 15,31-O-Didesmethyl-tacrolimus; 15-DMT or M-III, 15-O-desmethyl tacrolimus; 1-hydroxy S-ibuprofen; 1-hydroxy S-ibuprofen-glucuronide; 1'-OH-midazolam-glucuronide; 1'-OH-midazolam; 2-hydroxy-atorvastatin-acid / ortho-hydroxy-atorvastatin acid; 2-hydroxy-atorvastatin-acyl-glucuronide; 2-hydroxy-atorvastatin-lactone / ortho-hydroxy-atorvastatin lactone; 2-hydroxy-atorvastatin-lactone-glucuronide; 2-hydroxy-R-ibuprofen; 2-hydroxy-S-ibuprofen; 2-hydroxy S-ibuprofen-glucuronide; 31-DMT or M-II, 31-O-desmethyl tacrolimus; 3'-alpha,5'beta-dihydroxy-pravastatin / 3'-alpha5'beta6'beta-trihydroxy pravastatin; 3',5'-dihydrodiol-simvastatin-lactone form; 3-hydroxy R-ibuprofen; 3-hydroxy S-ibuprofen; 3-hydroxy S-ibuprofen-glucuronide; 3''-hydroxy-lovastatin acid form; 3'-hydroxy-simvastatin-acid form; 3-alpha-iso-pravastatin; 3-hydroxy-acetaminophen; 4-beta-OH-gliclazide; 4-hydroxy-atorvastatin-acid / para-hydroxy-atorvastatin acid; 4-hydroxy-atorvastatin-lactone / para-hydroxy-atorvastatin lactone; 4-OH-midazolam-glucuronide; 4-OH-midazolam; 3-keto-5,6,-dihydroxy-pravastatin; 5,6-epoxy-3-alpha-iso-pravastatin; 5-hydroxy-fluvastatin; 5-hydroxy-fluvastatin-glucuronide; 6-alpha-OH-gliclazide; 6-beta-OH-gliclazide; 6-beta-OH-gliclazide-glucuronide; 6'-beta-carboxy-simvastatin-acid form; 6-epipravastatin; 6'-beta-hydroxy-lovastatin lactone form; 6'-beta-hydroxy-methyl-simvastatin-acid form; 6'-beta-hydroxy simvastatin acid; 6'-exomethylene-lovastatin-acid form; 6'-exomethylene-lovastatin lactone form; 6-hydroxy-fluvastatin; 6-hydroxy-fluvastatin-glucuronide; 7-alpha-OH-gliclazide; 7-beta-OH-gliclazide; 7-beta-OH-gliclazide-glucuronide; 7-hydroxy-3-alpha-iso-pravastatin; acetaminophen/paracetamol; Acetaminophen glucuronide; acetaminophen-glutathione-conjugate; AM19 (cyclosporine); AM1A4N (cyclosporine); AM1Ac (cyclosporine); AM1A (cyclosporine); AM1AL (cyclosporine); AM1c4N9 (cyclosporine); AM1c9 (cyclosporine); AM1c (cyclosporine); AM1c-glucuronide (cyclosporine); AM1 (cyclosporine); AM4N9 (cyclosporine); AM4N (cyclosporine); AM9 (cyclosporine); atorvastatin-acid; atorvastatin-lactone; R-carboxy ibuprofen; S-carboxy ibuprofen; S-carboxy ibuprofen glucuronide; carboxy-gliclazide; cerivastatin; cerivastatin-M1; cerivastatin-M23; cerivastatin-M24; cyclosporine; cyclosporine-sulphate; cysteine-conjugate-acetaminophen; deoxy-fluvastatin-dinor; N-desisopropyl-fluvastatin; dehydro-gliclazide; desacyl dehydro-pravastatin; 31-O-Desmethyl,19-Hydroxy,37, 39-Epoxy-tacrolimus; fluvastatin; des-isopropyl-dihydro-fluvastatin-tetranor; des-isopropyl-dihydro-fluvastatin-tetranor-glucuronide; glucuronide-conjugate of 3-methoxy-acetaminophen; Gliclazide; glucuronide-thiomethyl-acetaminophen conjugate; ibuprofen-S; ibuprofen acyl glucuronide; 3'-hydroxy-iso-delta-4',5'-hydroxy acid form of lovastatin; Losartan-E3174/ losartan-M6; Losartan; Losartan-N1-glucuronide; Losartan-M1; Losartan-M2; Losartan-M4 (glucuronide derivative); Losartan-M5; Losartan-N2-glucuronide / Losartan-M7; lovastatin lactone form; Midazolam; Midazolam-glucuronide; acetaminophen-mercapturate-conjugate/N-acetyl-cysteine-acetaminophen; Methyl-hydroxy-gliclazide; N-desmethyl-rosuvastatin; acid metabolite of nifedipine; lactone form of nifedipine; Nitropyridine metabolite of nifedipine; hydroxy metabolite of nifedipine; oxypurinol-1-riboside; oxypurinol-7-riboside; des-isoproylpropionic-acid-fluvastatin; pitavastatin; pitavastatin-lactone; pitavastatin-M3; pravastatin; pravastatin glucuronide.
Boundary reactions, extracellular, closed by default: rosuvastatin; rosuvastatin-5S-lactone; sulphate-conjugate-3-methoxy-acetaminophen; simvastatin lactone form; simvastatin dihydroxy acid form; sulphate-conjugate of thiomethyl-acetaminophen; sulphate-conjugate-acetaminophen; Tacrolimus; threo-isomer of fluvastain; trans-lactone-fluvastatin; Torasemide; Torasemide-M1; Torasemide-M3; Torasemide-M5; triol metabolite of pravastatin; thiomethyl-sulphoxide-acetaminophen-glucuronide; thiomethyl-sulphoxide-acetaminophen-sulphate; 1-alpha,25-dihydroxyvitamin D2; 1,2-diacylglycerol-chylomicron pool; fatty acid-chylomicron pool; 1-acylglycerol-chylomicron pool; 1,2-diacylglycerol-VLDL pool; fatty acid-VLDL pool; 1-acylglycerol-VLDL pool; fatty acid-uptake pool; (13Z)-octadecenoic acid; (7Z)-octadecenoic acid; (7Z)-tetradecenoic acid; 10,13,16,19-docosatetraenoic acid; 7-palmitoleic acid; 8,11-eicosadienoic acid; 9-heptadecylenic acid; bile-PC pool; carbonate; 20-hydroxy-arachidonate; steroids; 1,2-diacylglycerol-LD-PC pool; N-formyl-L-glutamate; dehydrocholic acid; omega-muricholic acid; taurohyocholic acid; glycohyocholic acid; glycohyodeoxycholic acid; glycodehydrocholic acid; hyocholic acid; tauro-omega-muricholic acid; taurodehydrocholic acid; tauro-hyodeoxycholic acid.

Subsystem: Exchange/demand reactions